One subsystem of Path2Models BMID000000142168, a genome-scale metabolic model of Helicobacter pylori (strain Lithuania75): 5 reactions and 4 genes.
The model assigns no subsystems; reactions are grouped by the KEGG pathway of their KEGG reaction, so a group may be only a fragment of its pathway. Arrows are two-way because the pipeline did not curate directions.

1. R07765, EC 1.3.1.93
   H(+) + NADH(2-) + (2E)-Octadecenoyl-[acp] <-> Octadecanoyl-[acyl-carrier protein] + NAD(+)  (intracellular)
   Genes: HPLT_01020
   KEGG R07765

2. R07764, EC 4.2.1.134
   H2O + (2E)-Octadecenoyl-[acp] <-> 3-Hydroxyoctadecanoyl-[acp]  (intracellular)
   Genes: HPLT_06900
   KEGG R07764

3. R07763, EC 1.1.1.100
   H(+) + 3-Oxostearoyl-[acp] + NADPH <-> 3-Hydroxyoctadecanoyl-[acp] + NADP(+)  (intracellular)
   Genes: HPLT_02785
   KEGG R07763

4. R07759, EC 1.1.1.-, 1.1.1.211, 1.1.1.330
   H(+) + 3-oxooctadecanoyl-CoA(4-) + NADPH <-> 3-hydroxyoctadecanoyl-CoA(4-) + NADP(+)  (intracellular)
   Genes: HPLT_02785
   KEGG R07759

5. R07762, EC 2.3.1.179, 2.3.1.199, 2.3.1.41
   CO(2) + 3-Oxostearoyl-[acp] + holo-[acyl-carrier protein] <-> carboxyacetyl-[acyl-carrier protein] + palmitoyl-[acyl-carrier protein]  (intracellular)
   Genes: HPLT_02770
   KEGG R07762

Genes: HPLT_01020, HPLT_06900, HPLT_02770, HPLT_02785

Subsystem: Biosynthesis of unsaturated fatty acids